L-cysteine degradation II in an organism or community that the file does not name
Subsystem of akk_GCF_018847135.1 (Zhangjyfree/fast-mic-manuscript), a genome-scale metabolic model of an organism or community that the file does not name. It holds 7 reactions and 4 genes.

reaction | equation | compartment | EC | gene rule | PMID
L-cystathionine cysteine-lyase (deaminating; 2-oxobutanoate-forming) | H2O + Cystathionine → NH3 + 2-Oxobutyrate + L-Cysteine | cytosol | 4.4.1.1, 4.4.1.28 | NZ_CP072025_1_2184 or NZ_CP072025_1_2198 or NZ_CP072025_1_2418 or NZ_CP072025_1_925 | -
L-Cysteine hydrogen-sulfide-lyase (deaminating; pyruvate-forming) | H2O + L-Cysteine → H+ + Pyruvate + NH3 + H2S | cytosol | 4.4.1.13 | NZ_CP072025_1_2184 or NZ_CP072025_1_2198 or NZ_CP072025_1_2418 or NZ_CP072025_1_925 | -
L-Cystine L-Cysteine-lyase (deaminating) | H2O + L-Cystine ⇌ Pyruvate + NH3 + Thiocysteine | cytosol | 4.4.1.13 | NZ_CP072025_1_2184 or NZ_CP072025_1_2198 or NZ_CP072025_1_2418 or NZ_CP072025_1_925 | -
Selenomethionine methanethiol-lyase (deaminating) | H2O + Selenomethionine ⇌ NH3 + 2-Oxobutyrate + Methaneselenol | cytosol | 4.4.1.1, 4.4.1.28 | NZ_CP072025_1_2184 or NZ_CP072025_1_2198 or NZ_CP072025_1_2418 or NZ_CP072025_1_925 | -
Selenocystathionine Lysteine-lyase (deaminating) | H2O + Selenocystathionine ⇌ NH3 + 2-Oxobutyrate + Selenocysteine | cytosol | 4.4.1.1, 4.4.1.28 | NZ_CP072025_1_2184 or NZ_CP072025_1_2198 or NZ_CP072025_1_2418 or NZ_CP072025_1_925 | -
2-Aminobut-2-enoate aminohydrolase (spontaneous) | H2O + 2-Aminobut-2-enoate → NH3 + 2-Oxobutyrate | cytosol | 4.4.1.1, 4.4.1.28 | NZ_CP072025_1_2184 or NZ_CP072025_1_2198 or NZ_CP072025_1_2418 or NZ_CP072025_1_925 | -
2-iminopropanoate deaminase | H2O + 2-iminiopropanoate → Pyruvate + NH3 | cytosol | 3.5.99.10 | - | -